One subsystem of AGORA2 Streptococcus sanguinis SK1056, a genome-scale metabolic model of Streptococcus sanguinis SK1056, version 2.01: 6 reactions and 6 genes.

- L-cysteinylglycine + H2O → L-cysteine + Glycine in the cytosol. Alanyl Aminopeptidase (Cys-Gly) (EC 3.4.11.1, 3.4.11.2, 3.4.11.23, 3.4.13.-, 3.4.13.18), encoded by (DQM63_RS07230 [WP_002900015.1] or HMPREF9393_RS01575) or HMPREF9393_RS10995.
- ATP + L-cysteine + L-glutamate → ADP + gamma-L-Glutamyl-L-cysteine + H+ + phosphate in the cytosol. Gamma-Glutamylcysteine Synthetase (EC 6.3.2.2), encoded by HMPREF9393_RS08105.
- ATP + gamma-L-Glutamyl-L-cysteine + Glycine → ADP + Reduced glutathione + H+ + phosphate in the cytosol. Glutathione Synthetase (EC 6.3.2.3), encoded by HMPREF9393_RS08105.
- 15(S)-HPETE(1-) + 2 Reduced glutathione ⇌ Oxidized glutathione + H2O + (15S)-15-Hydroxy-5,8,11-cis-13-trans-eicosatetraenoate in the cytosol. Glutathione: 15-HPETE oxidoreductase, encoded by WP_002920763.1.
- 2 Reduced glutathione + NADP+ ⇌ Oxidized glutathione + H+ + NADPH in the cytosol. glutathione disulfide reductase (EC 1.8.1.7), encoded by HMPREF9393_RS01375.
- 2 Reduced glutathione + Hydrogen peroxide → Oxidized glutathione + 2 H2O in the cytosol. Glutathione Peroxidase (EC 1.11.1.9), encoded by WP_002920763.1 or WP_002920763.1.

Genes: DQM63_RS07230, HMPREF9393_RS01575, HMPREF9393_RS10995, HMPREF9393_RS08105, WP_002920763.1, HMPREF9393_RS01375

Subsystem: Glutathione metabolism